Pathway: Biosynthesis of secondary metabolites - Listeria monocytogenes Finland 1998 (part 1 of 2)
KEGG pathway lms01110
Organism: Listeria monocytogenes Finland 1998 (Prokaryotes > Bacteria > Bacilli > Listeria)
Genes are placed on KEGG's reference pathway by orthology. The organism may not use every step.
Class: Pathway map

[Valine/isoleucine biosynthesis, pyruvate => valine / 2-oxobutanoate => isoleucine (module M00019, complete in this genome)]
Step 1: Pyruvate <=> (S)-2-Acetolactate. (S)-2-Acetolactate + CO2 <=> 2 Pyruvate (R00226, EC 2.2.1.6). Catalysed by acetolactate synthase I/II/III large subunit: LMLG_0425, LMLG_0447; acetolactate synthase I/III small subunit: LMLG_0446.
Step 2: (S)-2-Acetolactate <=> 3-Hydroxy-3-methyl-2-oxobutanoic acid (R05071, EC 1.1.1.86). Catalysed by ketol-acid reductoisomerase: LMLG_0445.
Step 3: 3-Hydroxy-3-methyl-2-oxobutanoic acid <=> (R)-2,3-Dihydroxy-3-methylbutanoate. (R)-2,3-Dihydroxy-3-methylbutanoate + NADP+ <=> 3-Hydroxy-3-methyl-2-oxobutanoic acid + NADPH + H+ (R04440, EC 1.1.1.86). Catalysed by ketol-acid reductoisomerase: LMLG_0445.
* Alternative to steps 2-3: (S)-2-Acetolactate => (R)-2,3-Dihydroxy-3-methylbutanoate. (R)-2,3-Dihydroxy-3-methylbutanoate + NADP+ <=> (S)-2-Acetolactate + NADPH + H+ (R04439, EC 1.1.1.86). Catalysed by ketol-acid reductoisomerase: LMLG_0445.
Step 4: (R)-2,3-Dihydroxy-3-methylbutanoate <=> 3-Methyl-2-oxobutanoic acid. (R)-2,3-Dihydroxy-3-methylbutanoate <=> 3-Methyl-2-oxobutanoic acid + H2O (R04441, EC 4.2.1.9). Catalysed by dihydroxy-acid dehydratase: LMLG_0448.
Step 5: 3-Methyl-2-oxobutanoic acid <=> L-Valine. L-Valine + 2-Oxoglutarate <=> 3-Methyl-2-oxobutanoic acid + L-Glutamate (R01214, EC 2.6.1.42). Catalysed by branched-chain amino acid aminotransferase: LMLG_2703.
Step 6: New starting compound: 2-Oxobutanoate <=> (S)-2-Aceto-2-hydroxybutanoate. Pyruvate + 2-Oxobutanoate <=> (S)-2-Aceto-2-hydroxybutanoate + CO2 (R08648, EC 2.2.1.6). Catalysed by acetolactate synthase I/II/III large subunit: LMLG_0425, LMLG_0447; acetolactate synthase I/III small subunit: LMLG_0446.
Step 7: (S)-2-Aceto-2-hydroxybutanoate <=> (R)-3-Hydroxy-3-methyl-2-oxopentanoate (R05069, EC 1.1.1.86). Catalysed by ketol-acid reductoisomerase: LMLG_0445.
Step 8: (R)-3-Hydroxy-3-methyl-2-oxopentanoate <=> (R)-2,3-Dihydroxy-3-methylpentanoate. (R)-2,3-Dihydroxy-3-methylpentanoate + NADP+ <=> (R)-3-Hydroxy-3-methyl-2-oxopentanoate + NADPH + H+ (R05068, EC 1.1.1.86). Catalysed by ketol-acid reductoisomerase: LMLG_0445.
Step 9: (R)-2,3-Dihydroxy-3-methylpentanoate <=> (S)-3-Methyl-2-oxopentanoic acid. (R)-2,3-Dihydroxy-3-methylpentanoate <=> (S)-3-Methyl-2-oxopentanoic acid + H2O (R05070, EC 4.2.1.9). Catalysed by dihydroxy-acid dehydratase: LMLG_0448.
Step 10: (S)-3-Methyl-2-oxopentanoic acid <=> L-Isoleucine. L-Isoleucine + 2-Oxoglutarate <=> (S)-3-Methyl-2-oxopentanoic acid + L-Glutamate (R02199, EC 2.6.1.42). Catalysed by branched-chain amino acid aminotransferase: LMLG_2703.

[Histidine biosynthesis, PRPP => histidine (module M00026, complete in this genome)]
Step 1: 5-Phospho-alpha-D-ribose 1-diphosphate <=> 1-(5-Phospho-D-ribosyl)-ATP. 1-(5-Phospho-D-ribosyl)-ATP + Diphosphate <=> ATP + 5-Phospho-alpha-D-ribose 1-diphosphate (R01071, EC 2.4.2.17). Catalysed by ATP phosphoribosyltransferase: LMLG_0532; ATP phosphoribosyltransferase regulatory subunit: LMLG_0533.
Step 2: 1-(5-Phospho-D-ribosyl)-ATP <=> Phosphoribosyl-AMP. 1-(5-Phospho-D-ribosyl)-ATP + H2O <=> Phosphoribosyl-AMP + Diphosphate (R04035, EC 3.6.1.31). Catalysed by phosphoribosyl-ATP pyrophosphohydrolase: LMLG_0525.
Step 3: Phosphoribosyl-AMP <=> 5-(5-Phospho-D-ribosylaminoformimino)-1-(5-phosphoribosyl)-imidazole-4-carboxamide. Phosphoribosyl-AMP + H2O <=> 5-(5-Phospho-D-ribosylaminoformimino)-1-(5-phosphoribosyl)-imidazole-4-carboxamide (R04037, EC 3.5.4.19). Catalysed by phosphoribosyl-AMP cyclohydrolase: LMLG_0526.
Step 4: 5-(5-Phospho-D-ribosylaminoformimino)-1-(5-phosphoribosyl)-imidazole-4-carboxamide <=> N-(5'-Phospho-D-1'-ribulosylformimino)-5-amino-1-(5''-phospho-D-ribosyl)-4-imidazolecarboxamide (R04640, EC 5.3.1.16). Catalysed by phosphoribosylformimino-5-aminoimidazole carboxamide ribotide isomerase: LMLG_0528.
Step 5: N-(5'-Phospho-D-1'-ribulosylformimino)-5-amino-1-(5''-phospho-D-ribosyl)-4-imidazolecarboxamide <=> D-erythro-1-(Imidazol-4-yl)glycerol 3-phosphate. N-(5'-Phospho-D-1'-ribulosylformimino)-5-amino-1-(5''-phospho-D-ribosyl)-4-imidazolecarboxamide + L-Glutamine <=> D-erythro-1-(Imidazol-4-yl)glycerol 3-phosphate + 1-(5'-Phosphoribosyl)-5-amino-4-imidazolecarboxamide + L-Glutamate (R04558, EC 4.3.2.10). Catalysed by imidazole glycerol-phosphate synthase subunit HisF: LMLG_0527; imidazole glycerol-phosphate synthase subunit HisH: LMLG_0529.
Step 6: D-erythro-1-(Imidazol-4-yl)glycerol 3-phosphate <=> 3-(Imidazol-4-yl)-2-oxopropyl phosphate. D-erythro-1-(Imidazol-4-yl)glycerol 3-phosphate <=> 3-(Imidazol-4-yl)-2-oxopropyl phosphate + H2O (R03457, EC 4.2.1.19). Catalysed by imidazoleglycerol-phosphate dehydratase: LMLG_0530.
Step 7: 3-(Imidazol-4-yl)-2-oxopropyl phosphate <=> L-Histidinol phosphate. L-Histidinol phosphate + 2-Oxoglutarate <=> 3-(Imidazol-4-yl)-2-oxopropyl phosphate + L-Glutamate (R03243, EC 2.6.1.9). Catalysed by histidinol-phosphate aminotransferase: LMLG_2908.
Step 8: L-Histidinol phosphate <=> L-Histidinol. L-Histidinol phosphate + H2O <=> L-Histidinol + Orthophosphate (R03013, EC 3.1.3.15). Catalysed by histidinol-phosphatase (PHP family): LMLG_0534.
Step 9: L-Histidinol <=> L-Histidinal. L-Histidinol + NAD+ <=> L-Histidinal + NADH + H+ (R03012, EC 1.1.1.23). Catalysed by histidinol dehydrogenase: LMLG_0531.
Step 10: L-Histidinal <=> L-Histidine. L-Histidinal + H2O + NAD+ <=> L-Histidine + NADH + H+ (R01163, EC 1.1.1.23). Catalysed by histidinol dehydrogenase: LMLG_0531.

[Menaquinone biosynthesis, chorismate (+ polyprenyl-PP) => menaquinol (module M00116, complete in this genome)]
Step 1: Chorismate <=> Isochorismate (R01717, EC 5.4.4.2). Catalysed by menaquinone-specific isochorismate synthase: LMLG_2986.
Step 2: Isochorismate <=> 2-Succinyl-5-enolpyruvyl-6-hydroxy-3-cyclohexene-1-carboxylate. Isochorismate + 2-Oxoglutarate <=> 2-Succinyl-5-enolpyruvyl-6-hydroxy-3-cyclohexene-1-carboxylate + CO2 (R08165, EC 2.2.1.9). Catalysed by 2-succinyl-5-enolpyruvyl-6-hydroxy-3-cyclohexene-1-carboxylate synthase: LMLG_1199.
Step 3: 2-Succinyl-5-enolpyruvyl-6-hydroxy-3-cyclohexene-1-carboxylate <=> (1R,6R)-6-Hydroxy-2-succinylcyclohexa-2,4-diene-1-carboxylate. 2-Succinyl-5-enolpyruvyl-6-hydroxy-3-cyclohexene-1-carboxylate <=> (1R,6R)-6-Hydroxy-2-succinylcyclohexa-2,4-diene-1-carboxylate + Pyruvate (R08166, EC 4.2.99.20). Catalysed by 2-succinyl-6-hydroxy-2,4-cyclohexadiene-1-carboxylate synthase: LMLG_1198.
Step 4: (1R,6R)-6-Hydroxy-2-succinylcyclohexa-2,4-diene-1-carboxylate <=> 2-Succinylbenzoate. 2-Succinylbenzoate + H2O <=> (1R,6R)-6-Hydroxy-2-succinylcyclohexa-2,4-diene-1-carboxylate (R04031, EC 4.2.1.113). Catalysed by o-succinylbenzoate synthase: LMLG_1872.
Step 5: 2-Succinylbenzoate <=> 2-Succinylbenzoyl-CoA. ATP + 2-Succinylbenzoate + CoA <=> AMP + Diphosphate + 2-Succinylbenzoyl-CoA (R04030, EC 6.2.1.26). Catalysed by o-succinylbenzoate---CoA ligase: LMLG_1196.
Step 6: 2-Succinylbenzoyl-CoA <=> 1,4-Dihydroxy-2-naphthoyl-CoA. 2-Succinylbenzoyl-CoA <=> 1,4-Dihydroxy-2-naphthoyl-CoA + H2O (R07263, EC 4.1.3.36). Catalysed by naphthoate synthase: LMLG_1197.
Step 7: 1,4-Dihydroxy-2-naphthoyl-CoA <=> 1,4-Dihydroxy-2-naphthoate. 1,4-Dihydroxy-2-naphthoyl-CoA + H2O <=> 1,4-Dihydroxy-2-naphthoate + CoA (R07262, EC 3.1.2.28). Catalysed by 1,4-dihydroxy-2-naphthoyl-CoA hydrolase: LMLG_2646.
Step 8: 1,4-Dihydroxy-2-naphthoate + all-trans-Polyprenyl diphosphate <=> Demethylmenaquinol. all-trans-Polyprenyl diphosphate + 1,4-Dihydroxy-2-naphthoate <=> Demethylmenaquinol + Diphosphate + CO2 (R10757, EC 2.5.1.74). Catalysed by 1,4-dihydroxy-2-naphthoate polyprenyltransferase: LMLG_1202.
Step 9: Demethylmenaquinol <=> Menaquinol. Demethylmenaquinol + S-Adenosyl-L-methionine <=> Menaquinol + S-Adenosyl-L-homocysteine (R09736, EC 2.1.1.163). Catalysed by demethylmenaquinone methyltransferase / 2-methoxy-6-polyprenyl-1,4-benzoquinol methylase: LMLG_0502.

[C5 isoprenoid biosynthesis, non-mevalonate pathway (module M00096, complete in this genome)]
Step 1: D-Glyceraldehyde 3-phosphate + Pyruvate <=> 1-Deoxy-D-xylulose 5-phosphate. Pyruvate + D-Glyceraldehyde 3-phosphate <=> 1-Deoxy-D-xylulose 5-phosphate + CO2 (R05636, EC 2.2.1.7). Catalysed by 1-deoxy-D-xylulose-5-phosphate synthase: LMLG_1950.
Step 2: 1-Deoxy-D-xylulose 5-phosphate <=> 2-C-Methyl-D-erythritol 4-phosphate. 2-C-Methyl-D-erythritol 4-phosphate + NADP+ <=> 1-Deoxy-D-xylulose 5-phosphate + NADPH + H+ (R05688, EC 1.1.1.267). Catalysed by 1-deoxy-D-xylulose-5-phosphate reductoisomerase: LMLG_1899.
Step 3: 2-C-Methyl-D-erythritol 4-phosphate <=> 4-(Cytidine 5'-diphospho)-2-C-methyl-D-erythritol. 2-C-Methyl-D-erythritol 4-phosphate + CTP <=> 4-(Cytidine 5'-diphospho)-2-C-methyl-D-erythritol + Diphosphate (R05633, EC 2.7.7.60). Catalysed by 2-C-methyl-D-erythritol 4-phosphate cytidylyltransferase: LMLG_0824.
Step 4: 4-(Cytidine 5'-diphospho)-2-C-methyl-D-erythritol <=> 2-Phospho-4-(cytidine 5'-diphospho)-2-C-methyl-D-erythritol. 4-(Cytidine 5'-diphospho)-2-C-methyl-D-erythritol + ATP <=> 2-Phospho-4-(cytidine 5'-diphospho)-2-C-methyl-D-erythritol + ADP (R05634, EC 2.7.1.148). Catalysed by 4-diphosphocytidyl-2-C-methyl-D-erythritol kinase: LMLG_2395.
Step 5: 2-Phospho-4-(cytidine 5'-diphospho)-2-C-methyl-D-erythritol <=> 2-C-Methyl-D-erythritol 2,4-cyclodiphosphate. 2-Phospho-4-(cytidine 5'-diphospho)-2-C-methyl-D-erythritol <=> 2-C-Methyl-D-erythritol 2,4-cyclodiphosphate + CMP (R05637, EC 4.6.1.12). Catalysed by 2-C-methyl-D-erythritol 2,4-cyclodiphosphate synthase: LMLG_0823.
Step 6: 2-C-Methyl-D-erythritol 2,4-cyclodiphosphate <=> 1-Hydroxy-2-methyl-2-butenyl 4-diphosphate. 2-C-Methyl-D-erythritol 2,4-cyclodiphosphate + 2 Reduced ferredoxin <=> 1-Hydroxy-2-methyl-2-butenyl 4-diphosphate + H2O + 2 Oxidized ferredoxin (R08689, EC 1.17.7.1). Catalysed by (E)-4-hydroxy-3-methylbut-2-enyl-diphosphate synthase: LMLG_1682. Alternatively: 1-Hydroxy-2-methyl-2-butenyl 4-diphosphate + H2O + Oxidized flavodoxin <=> 2-C-Methyl-D-erythritol 2,4-cyclodiphosphate + Reduced flavodoxin (R10859, EC 1.17.7.3). Catalysed by (E)-4-hydroxy-3-methylbut-2-enyl-diphosphate synthase: LMLG_1682.
Step 7: 1-Hydroxy-2-methyl-2-butenyl 4-diphosphate <=> Isopentenyl diphosphate. 1-Hydroxy-2-methyl-2-butenyl 4-diphosphate + 2 Reduced ferredoxin + 2 H+ <=> Isopentenyl diphosphate + 2 Oxidized ferredoxin + H2O (R05884, EC 1.17.7.4). Catalysed by 4-hydroxy-3-methylbut-2-en-1-yl diphosphate reductase: LMLG_1671.
Step 8: Isopentenyl diphosphate <=> Dimethylallyl diphosphate (R01123, EC 5.3.3.2). Catalysed by isopentenyl-diphosphate Delta-isomerase: LMLG_1971.

[Shikimate pathway, phosphoenolpyruvate + erythrose-4P => chorismate (module M00022, complete in this genome)]
Step 1: Phosphoenolpyruvate + D-Erythrose 4-phosphate <=> 2-Dehydro-3-deoxy-D-arabino-heptonate 7-phosphate. Phosphoenolpyruvate + D-Erythrose 4-phosphate + H2O <=> 2-Dehydro-3-deoxy-D-arabino-heptonate 7-phosphate + Orthophosphate (R01826, EC 2.5.1.54). Catalysed by 3-deoxy-7-phosphoheptulonate synthase / chorismate mutase: LMLG_1120.
Step 2: 2-Dehydro-3-deoxy-D-arabino-heptonate 7-phosphate <=> 3-Dehydroquinate. 2-Dehydro-3-deoxy-D-arabino-heptonate 7-phosphate <=> 3-Dehydroquinate + Orthophosphate (R03083, EC 4.2.3.4). Catalysed by 3-dehydroquinate synthase: LMLG_2910.
Step 3: 3-Dehydroquinate <=> 3-Dehydroshikimate. 3-Dehydroquinate <=> 3-Dehydroshikimate + H2O (R03084, EC 4.2.1.10). Catalysed by 3-dehydroquinate dehydratase I: LMLG_2457.
Step 4: 3-Dehydroshikimate <=> Shikimate. Shikimate + NADP+ <=> 3-Dehydroshikimate + NADPH + H+ (R02413, EC 1.1.1.25). Catalysed by shikimate dehydrogenase: LMLG_2537.
Step 5: Shikimate <=> Shikimate 3-phosphate. ATP + Shikimate <=> ADP + Shikimate 3-phosphate (R02412, EC 2.7.1.71). Catalysed by shikimate kinase: LMLG_1488.
Step 6: Shikimate 3-phosphate <=> 5-O-(1-Carboxyvinyl)-3-phosphoshikimate. Phosphoenolpyruvate + Shikimate 3-phosphate <=> Orthophosphate + 5-O-(1-Carboxyvinyl)-3-phosphoshikimate (R03460, EC 2.5.1.19). Catalysed by 3-phosphoshikimate 1-carboxyvinyltransferase: LMLG_2299.
Step 7: 5-O-(1-Carboxyvinyl)-3-phosphoshikimate <=> Chorismate. 5-O-(1-Carboxyvinyl)-3-phosphoshikimate <=> Chorismate + Orthophosphate (R01714, EC 4.2.3.5). Catalysed by chorismate synthase: LMLG_2911.

[Tryptophan biosynthesis, chorismate => tryptophan (module M00023, complete in this genome)]
Step 1: Chorismate <=> Anthranilate. Chorismate + Ammonia <=> Anthranilate + Pyruvate + H2O (R00985, EC 4.1.3.27). Catalysed by anthranilate synthase component I: LMLG_1154; anthranilate synthase component II: LMLG_1153. Alternatively: Chorismate + L-Glutamine <=> Anthranilate + Pyruvate + L-Glutamate (R00986, EC 4.1.3.27). Catalysed by anthranilate synthase component I: LMLG_1154; anthranilate synthase component II: LMLG_1153.
Step 2: Anthranilate <=> N-(5-Phospho-D-ribosyl)anthranilate. N-(5-Phospho-D-ribosyl)anthranilate + Diphosphate <=> Anthranilate + 5-Phospho-alpha-D-ribose 1-diphosphate (R01073, EC 2.4.2.18). Catalysed by anthranilate phosphoribosyltransferase: LMLG_1152.
Step 3: N-(5-Phospho-D-ribosyl)anthranilate <=> 1-(2-Carboxyphenylamino)-1-deoxy-D-ribulose 5-phosphate (R03509, EC 5.3.1.24). Catalysed by phosphoribosylanthranilate isomerase: LMLG_1150.
Step 4: 1-(2-Carboxyphenylamino)-1-deoxy-D-ribulose 5-phosphate <=> Indoleglycerol phosphate. 1-(2-Carboxyphenylamino)-1-deoxy-D-ribulose 5-phosphate <=> Indoleglycerol phosphate + CO2 + H2O (R03508, EC 4.1.1.48). Catalysed by indole-3-glycerol phosphate synthase: LMLG_1151.
Step 5: Indoleglycerol phosphate <=> L-Tryptophan. L-Serine + Indoleglycerol phosphate <=> L-Tryptophan + D-Glyceraldehyde 3-phosphate + H2O (R02722, EC 4.2.1.20). Catalysed by tryptophan synthase alpha chain: LMLG_1148; tryptophan synthase beta chain: LMLG_1149.

[Threonine biosynthesis, aspartate => homoserine => threonine (module M00018, complete in this genome)]
Step 1: L-Aspartate <=> 4-Phospho-L-aspartate. ATP + L-Aspartate <=> ADP + 4-Phospho-L-aspartate (R00480, EC 2.7.2.4). Catalysed by aspartate kinase: LMLG_1023, LMLG_1688, LMLG_2657.
Step 2: 4-Phospho-L-aspartate <=> L-Aspartate 4-semialdehyde. L-Aspartate 4-semialdehyde + Orthophosphate + NADP+ <=> 4-Phospho-L-aspartate + NADPH + H+ (R02291, EC 1.2.1.11). Catalysed by aspartate-semialdehyde dehydrogenase: LMLG_1687.
Step 3: L-Aspartate 4-semialdehyde <=> L-Homoserine. L-Homoserine + NAD+ <=> L-Aspartate 4-semialdehyde + NADH + H+ (R01773, EC 1.1.1.3). Catalysed by homoserine dehydrogenase: LMLG_2766. Alternatively: L-Homoserine + NADP+ <=> L-Aspartate 4-semialdehyde + NADPH + H+ (R01775, EC 1.1.1.3). Catalysed by homoserine dehydrogenase: LMLG_2766.
Step 4: L-Homoserine <=> O-Phospho-L-homoserine. ATP + L-Homoserine <=> ADP + O-Phospho-L-homoserine (R01771, EC 2.7.1.39). Catalysed by homoserine kinase: LMLG_2768.
Step 5: O-Phospho-L-homoserine <=> L-Threonine. O-Phospho-L-homoserine + H2O <=> L-Threonine + Orthophosphate (R01466, EC 4.2.3.1). Catalysed by threonine synthase: LMLG_2767.

[Pantothenate biosynthesis, valine/L-aspartate => pantothenate (module M00119, complete in this genome)]
Step 1: L-Valine <=> 3-Methyl-2-oxobutanoic acid. Reaction R01214 (LMLG_2703), as in step 5 of module M00019.
Step 2: 3-Methyl-2-oxobutanoic acid <=> 2-Dehydropantoate. 5,10-Methylenetetrahydrofolate + 3-Methyl-2-oxobutanoic acid + H2O <=> Tetrahydrofolate + 2-Dehydropantoate (R01226, EC 2.1.2.11). Catalysed by 3-methyl-2-oxobutanoate hydroxymethyltransferase: LMLG_2275.
Step 3: 2-Dehydropantoate <=> (R)-Pantoate. (R)-Pantoate + NADP+ <=> 2-Dehydropantoate + NADPH + H+ (R02472, EC 1.1.1.169). Catalysed by 2-dehydropantoate 2-reductase: LMLG_0384.
Step 4: New starting compound: L-Aspartate <=> beta-Alanine. L-Aspartate <=> beta-Alanine + CO2 (R00489, EC 4.1.1.11, 4.1.1.15). Catalysed by aspartate 1-decarboxylase: LMLG_2273; glutamate decarboxylase: LMLG_0963, LMLG_1978, LMLG_2138.
Step 5: (R)-Pantoate + beta-Alanine <=> Pantothenate. ATP + (R)-Pantoate + beta-Alanine <=> AMP + Diphosphate + Pantothenate (R02473, EC 6.3.2.1). Catalysed by pantoate--beta-alanine ligase: LMLG_2274.

[Leucine biosynthesis, 2-oxoisovalerate => 2-oxoisocaproate (module M00432, complete in this genome)]
Step 1: 3-Methyl-2-oxobutanoic acid + Acetyl-CoA <=> alpha-Isopropylmalate. alpha-Isopropylmalate + CoA <=> Acetyl-CoA + 3-Methyl-2-oxobutanoic acid + H2O (R01213, EC 2.3.3.13). Catalysed by 2-isopropylmalate synthase: LMLG_0444.
Step 2: alpha-Isopropylmalate <=> (2R,3S)-3-Isopropylmalate. alpha-Isopropylmalate <=> 2-Isopropylmaleate + H2O (R03968, EC 4.2.1.33). Catalysed by 3-isopropylmalate/(R)-2-methylmalate dehydratase large subunit: LMLG_0442; 3-isopropylmalate/(R)-2-methylmalate dehydratase small subunit: LMLG_0441. Then: (2R,3S)-3-Isopropylmalate <=> 2-Isopropylmaleate + H2O (R04001, EC 4.2.1.33). Catalysed by 3-isopropylmalate/(R)-2-methylmalate dehydratase large subunit: LMLG_0442; 3-isopropylmalate/(R)-2-methylmalate dehydratase small subunit: LMLG_0441.
Step 3: (2R,3S)-3-Isopropylmalate => 4-Methyl-2-oxopentanoate. (2R,3S)-3-Isopropylmalate + NAD+ <=> (2S)-2-Isopropyl-3-oxosuccinate + NADH + H+ (R04426, EC 1.1.1.85). Catalysed by 3-isopropylmalate dehydrogenase: LMLG_0443. Then: 4-Methyl-2-oxopentanoate + CO2 <=> (2S)-2-Isopropyl-3-oxosuccinate (R01652). Non-enzymatic.

[dTDP-L-Rha biosynthesis, Glc-1P => dTDP-L-Rha (module M00793, complete in this genome)]
Step 1: D-Glucose 1-phosphate <=> dTDP-glucose. dTTP + D-Glucose 1-phosphate <=> Diphosphate + dTDP-glucose (R02328, EC 2.7.7.24). Catalysed by glucose-1-phosphate thymidylyltransferase: LMLG_2304.
Step 2: dTDP-glucose <=> dTDP-4-oxo-6-deoxy-D-glucose. dTDP-glucose <=> dTDP-4-oxo-6-deoxy-D-glucose + H2O (R06513, EC 4.2.1.46). Catalysed by dTDP-glucose 4,6-dehydratase: LMLG_2302.
Step 3: dTDP-4-oxo-6-deoxy-D-glucose <=> dTDP-4-dehydro-beta-L-rhamnose (R06514, EC 5.1.3.13). Catalysed by dTDP-4-dehydrorhamnose 3,5-epimerase: LMLG_2303.
Step 4: dTDP-4-dehydro-beta-L-rhamnose <=> dTDP-L-rhamnose. dTDP-L-rhamnose + NADP+ <=> dTDP-4-dehydro-beta-L-rhamnose + NADPH + H+ (R02777, EC 1.1.1.133). Catalysed by dTDP-4-dehydrorhamnose reductase: LMLG_2301.

[C10-C20 isoprenoid biosynthesis, bacteria (module M00364, complete in this genome)]
Step 1: Dimethylallyl diphosphate + Isopentenyl diphosphate <=> Geranyl diphosphate. Dimethylallyl diphosphate + Isopentenyl diphosphate <=> Diphosphate + Geranyl diphosphate (R01658, EC 2.5.1.1). Catalysed by geranylgeranyl diphosphate synthase, type II: LMLG_1948.
Step 2: Geranyl diphosphate + Isopentenyl diphosphate <=> trans,trans-Farnesyl diphosphate. Geranyl diphosphate + Isopentenyl diphosphate <=> Diphosphate + trans,trans-Farnesyl diphosphate (R02003, EC 2.5.1.10). Catalysed by geranylgeranyl diphosphate synthase, type II: LMLG_1948.
Step 3: trans,trans-Farnesyl diphosphate + Isopentenyl diphosphate <=> Geranylgeranyl diphosphate. trans,trans-Farnesyl diphosphate + Isopentenyl diphosphate <=> Diphosphate + Geranylgeranyl diphosphate (R02061, EC 2.5.1.29). Catalysed by geranylgeranyl diphosphate synthase, type II: LMLG_1948.

[Cysteine biosynthesis, serine => cysteine (module M00021, complete in this genome)]
Step 1: L-Serine <=> O-Acetyl-L-serine. L-Serine + Acetyl-CoA <=> O-Acetyl-L-serine + CoA (R00586, EC 2.3.1.30). Catalysed by serine O-acetyltransferase: LMLG_2934.
Step 2: O-Acetyl-L-serine + Hydrogen sulfide <=> L-Cysteine. O-Acetyl-L-serine + Hydrogen sulfide <=> L-Cysteine + Acetate (R00897, EC 2.5.1.47). Catalysed by cysteine synthase: LMLG_2361.

[Heme biosynthesis, plants and bacteria, glutamate => heme (module M00121, partly present)]
Step 1: L-Glutamate <=> L-Glutamyl-tRNA(Glu). Reaction R05578. No gene is listed for this step.
Step 2: L-Glutamyl-tRNA(Glu) <=> (S)-4-Amino-5-oxopentanoate. L-Glutamyl-tRNA(Glu) + NADPH + H+ <=> (S)-4-Amino-5-oxopentanoate + tRNA(Glu) + NADP+ (R04109, EC 1.2.1.70). Catalysed by glutamyl-tRNA reductase: LMLG_1773.
Step 3: (S)-4-Amino-5-oxopentanoate <=> 5-Aminolevulinate. 5-Aminolevulinate <=> (S)-4-Amino-5-oxopentanoate (R02272, EC 5.4.3.8). Catalysed by glutamate-1-semialdehyde 2,1-aminomutase: LMLG_1556, LMLG_1777.
Step 4: 5-Aminolevulinate <=> Porphobilinogen. 2 5-Aminolevulinate <=> Porphobilinogen + 2 H2O (R00036, EC 4.2.1.24). Catalysed by porphobilinogen synthase: LMLG_1776.
Step 5: Porphobilinogen <=> Hydroxymethylbilane. 4 Porphobilinogen + H2O <=> Hydroxymethylbilane + 4 Ammonia (R00084, EC 2.5.1.61). Catalysed by hydroxymethylbilane synthase: LMLG_1774.
Step 6: Hydroxymethylbilane <=> Uroporphyrinogen III. Hydroxymethylbilane <=> Uroporphyrinogen III + H2O (R03165, EC 4.2.1.75). Catalysed by uroporphyrinogen-III synthase: LMLG_1775; uroporphyrinogen III methyltransferase / synthase: LMLG_1059.
Step 7: Uroporphyrinogen III <=> Coproporphyrinogen III. Uroporphyrinogen III <=> Coproporphyrinogen III + 4 CO2 (R03197, EC 4.1.1.37). Catalysed by uroporphyrinogen decarboxylase: LMLG_3006.
Step 8: Coproporphyrinogen III <=> Protoporphyrinogen IX. Coproporphyrinogen III + 2 S-Adenosyl-L-methionine <=> Protoporphyrinogen IX + 2 CO2 + 2 L-Methionine + 2 5'-Deoxyadenosine (R06895, EC 1.3.98.3). Catalysed by oxygen-independent coproporphyrinogen III oxidase: LMLG_2551.
Step 9: Protoporphyrinogen IX <=> Protoporphyrin. Protoporphyrinogen IX + 3 Oxygen <=> Protoporphyrin + 3 Hydrogen peroxide (R03222, EC 1.3.3.4). Catalysed by protoporphyrinogen/coproporphyrinogen III oxidase: LMLG_1371.
Step 10: Protoporphyrin <=> Heme. Protoporphyrin + Fe2+ <=> Heme + 2 H+ (R00310, EC 4.98.1.1). Catalysed by protoporphyrin/coproporphyrin ferrochelatase: LMLG_0866.

[Lysine biosynthesis, DAP aminotransferase pathway, aspartate => lysine (module M00527, partly present)]
Step 1: L-Aspartate <=> 4-Phospho-L-aspartate. Reaction R00480 (LMLG_1023, LMLG_1688, LMLG_2657), as in step 1 of module M00018.
Step 2: 4-Phospho-L-aspartate <=> L-Aspartate 4-semialdehyde. Reaction R02291 (LMLG_1687), as in step 2 of module M00018.
Step 3: L-Aspartate 4-semialdehyde <=> (2S,4S)-4-Hydroxy-2,3,4,5-tetrahydrodipicolinate. L-Aspartate 4-semialdehyde + Pyruvate <=> (2S,4S)-4-Hydroxy-2,3,4,5-tetrahydrodipicolinate + H2O (R10147, EC 4.3.3.7). Catalysed by 4-hydroxy-tetrahydrodipicolinate synthase: LMLG_1689.
Step 4: (2S,4S)-4-Hydroxy-2,3,4,5-tetrahydrodipicolinate <=> 2,3,4,5-Tetrahydrodipicolinate. 2,3,4,5-Tetrahydrodipicolinate + NAD+ + H2O <=> (2S,4S)-4-Hydroxy-2,3,4,5-tetrahydrodipicolinate + NADH + H+ (R04198, EC 1.17.1.8). Catalysed by 4-hydroxy-tetrahydrodipicolinate reductase: LMLG_2281. Alternatively: 2,3,4,5-Tetrahydrodipicolinate + NADP+ + H2O <=> (2S,4S)-4-Hydroxy-2,3,4,5-tetrahydrodipicolinate + NADPH + H+ (R04199, EC 1.17.1.8). Catalysed by 4-hydroxy-tetrahydrodipicolinate reductase: LMLG_2281.
Step 5: 2,3,4,5-Tetrahydrodipicolinate <=> LL-2,6-Diaminoheptanedioate. Reaction R07613. No gene is listed for this step.
Step 6: LL-2,6-Diaminoheptanedioate <=> meso-2,6-Diaminoheptanedioate (R02735, EC 5.1.1.7). Catalysed by diaminopimelate epimerase: LMLG_0413.
Step 7: meso-2,6-Diaminoheptanedioate <=> L-Lysine. meso-2,6-Diaminoheptanedioate <=> L-Lysine + CO2 (R00451, EC 4.1.1.20). Catalysed by diaminopimelate decarboxylase: LMLG_0479.

[Siroheme biosynthesis, glutamyl-tRNA => siroheme (module M00846, partly present)]
Step 1: L-Glutamyl-tRNA(Glu) <=> (S)-4-Amino-5-oxopentanoate. Reaction R04109 (LMLG_1773), as in step 2 of module M00121.
Step 2: (S)-4-Amino-5-oxopentanoate <=> 5-Aminolevulinate. Reaction R02272 (LMLG_1556, LMLG_1777), as in step 3 of module M00121.
Step 3: 5-Aminolevulinate <=> Porphobilinogen. Reaction R00036 (LMLG_1776), as in step 4 of module M00121.
Step 4: Porphobilinogen <=> Hydroxymethylbilane. Reaction R00084 (LMLG_1774), as in step 5 of module M00121.
Step 5: Hydroxymethylbilane <=> Uroporphyrinogen III. Reaction R03165 (LMLG_1775, LMLG_1059), as in step 6 of module M00121.
Step 6: Uroporphyrinogen III <=> Precorrin 2. 2 S-Adenosyl-L-methionine + Uroporphyrinogen III <=> 2 S-Adenosyl-L-homocysteine + Precorrin 2 (R03194, EC 2.1.1.107). Catalysed by uroporphyrinogen III methyltransferase / synthase: LMLG_1059.
Step 7: Precorrin 2 <=> Sirohydrochlorin. Precorrin 2 + NAD+ <=> Sirohydrochlorin + NADH + H+ (R03947, EC 1.3.1.76). Catalysed by precorrin-2 dehydrogenase: LMLG_2812.
Step 8: Sirohydrochlorin <=> Siroheme. Reaction R02864. No gene is listed for this step.

[C5 isoprenoid biosynthesis, mevalonate pathway (module M00095, partly present)]
Step 1: Acetyl-CoA <=> Acetoacetyl-CoA. 2 Acetyl-CoA <=> CoA + Acetoacetyl-CoA (R00238, EC 2.3.1.9). Catalysed by acetyl-CoA C-acetyltransferase: LMLG_1711.
Step 2: Acetoacetyl-CoA + Acetyl-CoA <=> (S)-3-Hydroxy-3-methylglutaryl-CoA. (S)-3-Hydroxy-3-methylglutaryl-CoA + CoA <=> Acetyl-CoA + H2O + Acetoacetyl-CoA (R01978, EC 2.3.3.10). Catalysed by hydroxymethylglutaryl-CoA synthase: LMLG_1710.
Step 3: (S)-3-Hydroxy-3-methylglutaryl-CoA <=> (R)-Mevalonate. Reaction R02082. No gene is listed for this step.
Step 4: (R)-Mevalonate <=> (R)-5-Phosphomevalonate. ATP + (R)-Mevalonate <=> ADP + (R)-5-Phosphomevalonate (R02245, EC 2.7.1.36). Catalysed by mevalonate kinase: LMLG_2921.
Step 5: (R)-5-Phosphomevalonate <=> (R)-5-Diphosphomevalonate. ATP + (R)-5-Phosphomevalonate <=> ADP + (R)-5-Diphosphomevalonate (R03245, EC 2.7.4.2). Catalysed by phosphomevalonate kinase: LMLG_2923.
Step 6: (R)-5-Diphosphomevalonate <=> Isopentenyl diphosphate. ATP + (R)-5-Diphosphomevalonate <=> ADP + Orthophosphate + Isopentenyl diphosphate + CO2 (R01121, EC 4.1.1.33). Catalysed by diphosphomevalonate decarboxylase: LMLG_2922.
Step 7: Isopentenyl diphosphate <=> Dimethylallyl diphosphate. Reaction R01123 (LMLG_1971), as in step 8 of module M00096.

[Ornithine-ammonia cycle (module M00978, partly present)]
Step 1: Ammonia <=> L-Glutamine. ATP + L-Glutamate + Ammonia <=> ADP + Orthophosphate + L-Glutamine (R00253, EC 6.3.1.2). Catalysed by glutamine synthetase: LMLG_2675.
Step 2: L-Glutamine <=> Carbamoyl phosphate. 2 ATP + L-Glutamine + HCO3- + H2O <=> 2 ADP + Orthophosphate + L-Glutamate + Carbamoyl phosphate (R00575, EC 6.3.5.5). Catalysed by carbamoyl-phosphate synthase large subunit: LMLG_2078; carbamoyl-phosphate synthase small subunit: LMLG_2079.
Step 3: Carbamoyl phosphate <=> L-Citrulline. Carbamoyl phosphate + L-Ornithine <=> Orthophosphate + L-Citrulline (R01398, EC 2.1.3.3). Catalysed by ornithine carbamoyltransferase: LMLG_1107.
Step 4: L-Citrulline <=> N-(L-Arginino)succinate. ATP + L-Citrulline + L-Aspartate <=> AMP + Diphosphate + N-(L-Arginino)succinate (R01954, EC 6.3.4.5). Catalysed by argininosuccinate synthase: LMLG_0337.
Step 5: N-(L-Arginino)succinate <=> L-Arginine. N-(L-Arginino)succinate <=> Fumarate + L-Arginine (R01086, EC 4.3.2.1). Catalysed by argininosuccinate lyase: LMLG_0336.
Step 6: L-Arginine <=> CO2 + Ammonia. Reaction R13308. No gene is listed for this step.

[Phenylalanine biosynthesis, chorismate => phenylpyruvate => phenylalanine (module M00024, partly present)]
Step 1: Chorismate <=> Prephenate (R01715, EC 5.4.99.5). Catalysed by chorismate mutase: LMLG_2909; 3-deoxy-7-phosphoheptulonate synthase / chorismate mutase: LMLG_1120.
Step 2: Prephenate <=> Phenylpyruvate. Prephenate <=> Phenylpyruvate + H2O + CO2 (R01373, EC 4.2.1.51). Catalysed by prephenate dehydratase: LMLG_1794.
Step 3: Phenylpyruvate <=> L-Phenylalanine. L-Phenylalanine + 2-Oxoglutarate <=> Phenylpyruvate + L-Glutamate (R00694, EC 2.6.1.1, 2.6.1.9). Catalysed by aspartate aminotransferase: LMLG_2995; histidinol-phosphate aminotransferase: LMLG_2908.

[Further reactions]
* 15-cis-Phytoene <=> all-trans-Phytofluene. 15-cis-Phytoene + Acceptor <=> all-trans-Phytofluene + Reduced acceptor (R09692, EC 1.3.99.28, 1.3.99.29, 1.3.99.31). Catalysed by phytoene desaturase: LMLG_2877.
* all-trans-Phytofluene <=> all-trans-zeta-Carotene. all-trans-Phytofluene + Acceptor <=> all-trans-zeta-Carotene + Reduced acceptor (R04787, EC 1.3.99.28, 1.3.99.29, 1.3.99.31). Catalysed by phytoene desaturase: LMLG_2877.
* all-trans-zeta-Carotene <=> all-trans-Neurosporene. all-trans-zeta-Carotene + Reduced acceptor + Oxygen <=> all-trans-Neurosporene + 2 H2O + Acceptor (R04798, EC 1.3.99.26, 1.3.99.28, 1.3.99.31). Catalysed by phytoene desaturase: LMLG_2877.
* all-trans-Neurosporene <=> Lycopene. all-trans-Neurosporene + Reduced acceptor + Oxygen <=> Lycopene + Acceptor + 2 H2O (R04800, EC 1.3.99.26, 1.3.99.31). Catalysed by phytoene desaturase: LMLG_2877.
* (S)-3-Hydroxy-3-methylglutaryl-CoA <=> (R)-Mevalonate. (R)-Mevalonate + CoA + 2 NAD+ <=> (S)-3-Hydroxy-3-methylglutaryl-CoA + 2 NADH + 2 H+ (R02081, EC 1.1.1.88). Catalysed by hydroxymethylglutaryl-CoA reductase: LMLG_2491.
* Hydrogen peroxide <=> Oxygen. 2 Hydrogen peroxide <=> Oxygen + 2 H2O (R00009, EC 1.11.1.6). Catalysed by catalase: LMLG_0240.
* Glycine <=> L-Serine. 5,10-Methylenetetrahydrofolate + Glycine + H2O <=> Tetrahydrofolate + L-Serine (R00945, EC 2.1.2.1). Catalysed by glycine hydroxymethyltransferase: LMLG_1893.
* Glycine <=> Ammonia. Glycine + Tetrahydrofolate + NAD+ <=> 5,10-Methylenetetrahydrofolate + Ammonia + CO2 + NADH + H+ (R01221, EC 1.4.1.27). Catalysed by glycine cleavage system P protein (glycine dehydrogenase) subunit 1: LMLG_1933; glycine cleavage system P protein (glycine dehydrogenase) subunit 2: LMLG_1934; dihydrolipoyl dehydrogenase: LMLG_2332, LMLG_2975; glycine cleavage system T protein (aminomethyltransferase): LMLG_1932; glycine cleavage system H protein: LMLG_2147.
* 5-Amino-6-(5'-phospho-D-ribitylamino)uracil <=> 5-Amino-6-(1-D-ribitylamino)uracil. 5-Amino-6-(5'-phospho-D-ribitylamino)uracil + H2O <=> 5-Amino-6-(1-D-ribitylamino)uracil + Orthophosphate (R07280, EC 3.1.3.104). Catalysed by 5-amino-6-(5-phospho-D-ribitylamino)uracil phosphatase: LMLG_0925.
* Riboflavin <=> FMN. ATP + Riboflavin <=> ADP + FMN (R00549, EC 2.7.1.26). Catalysed by riboflavin kinase / FMN adenylyltransferase: LMLG_1911.
* FMN <=> FAD. ATP + FMN <=> Diphosphate + FAD (R00161, EC 2.7.7.2). Catalysed by riboflavin kinase / FMN adenylyltransferase: LMLG_1911.
* 2-Methoxy-6-all-trans-polyprenyl-1,4-benzoquinol <=> 5-Methoxy-2-methyl-3-(all-trans-polyprenyl)benzene-1,4-diol. S-Adenosyl-L-methionine + 2-Methoxy-6-all-trans-polyprenyl-1,4-benzoquinol <=> S-Adenosyl-L-homocysteine + 5-Methoxy-2-methyl-3-(all-trans-polyprenyl)benzene-1,4-diol (R09737, EC 2.1.1.201). Catalysed by demethylmenaquinone methyltransferase / 2-methoxy-6-polyprenyl-1,4-benzoquinol methylase: LMLG_0502.
* D-Fructose 6-phosphate <=> D-Mannose 6-phosphate. D-Mannose 6-phosphate <=> D-Fructose 6-phosphate (R00772, EC 5.3.1.8). Catalysed by mannose-6-phosphate isomerase: LMLG_0316.
* D-Mannose 6-phosphate <=> D-Mannose 1-phosphate (R01818, EC 5.4.2.8). Catalysed by phosphomannomutase: LMLG_1350.
* Anthraniloyl-CoA <=> 2-Methylquinolin-4-ol. Anthraniloyl-CoA + 2 Malonyl-CoA <=> 2-Methylquinolin-4-ol + 3 CO2 + 3 CoA (R12049, EC 2.3.1.-). Catalysed by acyl carrier protein: LMLG_2049.
* Indoleglycerol phosphate <=> Indole. Indoleglycerol phosphate <=> Indole + D-Glyceraldehyde 3-phosphate (R02340, EC 4.2.1.20). Catalysed by tryptophan synthase alpha chain: LMLG_1148; tryptophan synthase beta chain: LMLG_1149.
* L-Methionine <=> S-Adenosyl-L-methionine. Orthophosphate + Diphosphate + S-Adenosyl-L-methionine <=> ATP + L-Methionine + H2O (R00177, EC 2.5.1.6). Catalysed by S-adenosylmethionine synthetase: LMLG_1188.
* Acetyl-CoA + Oxaloacetate <=> Citrate. Citrate + CoA <=> Acetyl-CoA + H2O + Oxaloacetate (R00351, EC 2.3.3.1, 2.3.3.5). Catalysed by citrate synthase: LMLG_1762.
* Citrate <=> cis-Aconitate. Citrate <=> cis-Aconitate + H2O (R01325, EC 4.2.1.3). Catalysed by aconitate hydratase: LMLG_1162.
* cis-Aconitate <=> Isocitrate. Isocitrate <=> cis-Aconitate + H2O (R01900, EC 4.2.1.3). Catalysed by aconitate hydratase: LMLG_1162.
* Fe-coproporphyrin III <=> Heme. Fe-coproporphyrin III + 2 Hydrogen peroxide <=> Heme + 2 CO2 + 4 H2O (R11522, EC 1.3.98.5). Catalysed by hydrogen peroxide-dependent heme synthase: LMLG_0313.
* L-Arogenate <=> L-Phenylalanine. L-Arogenate <=> L-Phenylalanine + H2O + CO2 (R00691, EC 4.2.1.51). Catalysed by prephenate dehydratase: LMLG_1794.
* L-Glutamate + L-Cysteine => gamma-L-Glutamyl-L-cysteine. ATP + L-Glutamate + L-Cysteine <=> ADP + Orthophosphate + gamma-L-Glutamyl-L-cysteine (R00894, EC 6.3.2.2). Catalysed by glutamate---cysteine ligase: LMLG_0254.
* trans,trans-Farnesyl diphosphate <=> di-trans,poly-cis-Undecaprenyl diphosphate. trans,trans-Farnesyl diphosphate + 8 Isopentenyl diphosphate <=> di-trans,poly-cis-Undecaprenyl diphosphate + 8 Diphosphate (R06447, EC 2.5.1.31). Catalysed by undecaprenyl diphosphate synthase: LMLG_1897.
* trans,trans-Farnesyl diphosphate <=> all-trans-Heptaprenyl diphosphate. trans,trans-Farnesyl diphosphate + 4 Isopentenyl diphosphate <=> all-trans-Heptaprenyl diphosphate + 4 Diphosphate (R09247, EC 2.5.1.30). Catalysed by heptaprenyl diphosphate synthase component 1: LMLG_0501; heptaprenyl diphosphate synthase component 2: LMLG_0503.
